Path2Models BMID000000141024: Tetracycline biosynthesis
Organism: Streptococcus pneumoniae (strain Taiwan19F-14)
1 reaction and 4 genes.
The model assigns no subsystems; reactions are grouped by the KEGG pathway of their KEGG reaction, so a group may be only a fragment of its pathway. Arrows are two-way because the pipeline did not curate directions.

- H(+) + malonyl-CoA(5-) + ADP + phosphate <-> acetyl-CoA(4-) + ATP + bicarbonate in the intracellular. Acetyl-CoA:carbon-dioxide ligase (ADP-forming) (EC 6.4.1.2), encoded by SPT_0460 or SPT_0462 or SPT_0463 or SPT_0464. KEGG R00742.

Genes: SPT_0460, SPT_0462, SPT_0463, SPT_0464